Cardiolipin Biosynthesis CL(8:0/i-13:0/17:0/i-18:0) (SMP0432545)

Organism: Mus musculus
Category: Metabolite Pathway / Metabolic

Description
Cardiolipin (CL) is an important component of the inner mitochondrial membrane where it constitutes about 20% of the total lipid composition. It is essential for the optimal function of numerous enzymes that are involved in mitochondrial energy metabolism (Wikipedia). Cardiolipin biosynthesis occurs mainly in the mitochondria, but there also exists an alternative synthesis route for CDP-diacylglycerol that takes place in the endoplasmic reticulum. This second route may supplement this pathway. All membrane-localized enzymes are coloured dark green in the image. First, dihydroxyacetone phosphate (or glycerone phosphate) from glycolysis is used by the cytosolic enzyme glycerol-3-phosphate dehydrogenase [NAD(+)] to synthesize sn-glycerol 3-phosphate. Second, the mitochondrial outer membrane enzyme glycerol-3-phosphate acyltransferase esterifies an acyl-group to the sn-1 position of sn-glycerol 3-phosphate to form 1-acyl-sn-glycerol 3-phosphate (lysophosphatidic acid or LPA). Third, the enzyme 1-acyl-sn-glycerol-3-phosphate acyltransferase converts LPA into phosphatidic acid (PA or 1,2-diacyl-sn-glycerol 3-phosphate) by esterifying an acyl-group to the sn-2 position of the glycerol backbone. PA is then transferred to the inner mitochondrial membrane to continue cardiolipin synthesis. Fourth, magnesium-dependent phosphatidate cytidylyltransferase catalyzes the conversion of PA into CDP-diacylglycerol. Fifth, CDP-diacylglycerol--glycerol-3-phosphate 3-phosphatidyltransferase synthesizes phosphatidylglycerophosphate (PGP). Sixth, phosphatidylglycerophosphatase and protein-tyrosine phosphatase dephosphorylates PGP to form phosphatidylglycerol (PG). Last, cardiolipin synthase catalyzes the synthesis of cardiolipin by transferring a phosphatidyl group from a second CDP-diacylglycerol to PG. It requires a divalent metal cation cofactor.

Reactions among these elements
1. Dihydroxyacetone phosphate + NADH => Glycerol 3-phosphate + NAD; catalysed by Glycerol-3-phosphate dehydrogenase [NAD(+)], cytoplasmic (Gpd1)
2. Octanoyl-CoA + Glycerol 3-phosphate => Coenzyme A + LysoPA(8:0/0:0); catalysed by Glycerol-3-phosphate acyltransferase (Gpam)
3. LysoPA(8:0/0:0) + Isotridecanoyl-CoA => Coenzyme A + PA(8:0/i-13:0); catalysed by 1-Acyl-sn-glycerol-3-phosphate acyltransferase epsilon

Proteins
Glycerol-3-phosphate dehydrogenase [NAD(+)], cytoplasmic (Gpd1, P13707); Glycerol-3-phosphate dehydrogenase [NAD(+)], cytoplasmic (Gpd1, Q5DTS5); 1-Acyl-sn-glycerol-3-phosphate acyltransferase epsilon (Agpat5, Q9D1E8); 1-acyl-sn-glycerol-3-phosphate acyltransferase epsilon (Agpat5, Q8CGN6); Phosphatidate cytidylyltransferase 2 (Cds2, Q99L43); Phosphatidate cytidylyltransferase 2 (Cds2, Q6NSU1); CDP-diacylglycerol--glycerol-3-phosphate 3-phosphatidyltransferase, mitochondrial (Pgs1, Q8BHF7); CDP-diacylglycerol--glycerol-3-phosphate 3-phosphatidyltransferase, mitochondrial (Pgs1, Q8R4R7); Phosphatidylglycerophosphatase and protein-tyrosine phosphatase 1 (Ptpmt1, Q66GT5); Phosphatidylglycerophosphatase and protein-tyrosine phosphatase 1 (Ptpmt1, Q9D622); Glycerol-3-phosphate acyltransferase; Cardiolipin synthase

Genes in the diagram
Gpam, Crls1

Metabolites
Coenzyme A; Cytidine monophosphate; Cytidine triphosphate; Dihydroxyacetone phosphate; Glycerol 3-phosphate; Hydrogen Ion; Isotridecanoyl-CoA; LysoPA(8:0/0:0); NAD; NADH; Octanoyl-CoA; PA(8:0/i-13:0); PG(16:0/16:0); Phosphate; Pyrophosphate; Water

References
PMID 3027100, PMID 3755721, PMID 3015943, PMID 1721057, PMID 16682971, PMID 16141072